Carnobacterium_maltaromaticum_A41_bc85_testmultiplegenomes (TheMEMOLab/SalmonMicrobialGenomeAtlas_SMGA): Tryptophan metabolism
Organism: Carnobacterium maltaromaticum
9 reactions and 10 genes.

reaction | equation | compartment | EC | gene rule | PMID
ACACT1r: Acetyl Coenzyme A C-Acetyltransferase | 2 Acetyl-CoA ⇌ Acetoacetyl-CoA + CoA | cytosol | 2.3.1.9 | (Carnobacterium_maltaromaticum_A41_bc85__testmultiplegenomes.RAST.CDS.3717 or Carnobacterium_maltaromaticum_A41_bc85__testmultiplegenomes.RAST.CDS.3716) or (Carnobacterium_maltaromaticum_A41_bc85__testmultiplegenomes.RAST.CDS.3716 or Carnobacterium_maltaromaticum_A41_bc85__testmultiplegenomes.RAST.CDS.3717) | -
ANS: anthranilate synthase | chorismate + L-glutamine → anthranilate + L-glutamate + H+ + Pyruvate | cytosol | 4.1.3.27 | (Carnobacterium_maltaromaticum_A41_bc85__testmultiplegenomes.RAST.CDS.1978 or Carnobacterium_maltaromaticum_A41_bc85__testmultiplegenomes.RAST.CDS.1977) and Carnobacterium_maltaromaticum_A41_bc85__testmultiplegenomes.RAST.CDS.1976 | -
ANPRT: anthranilate phosphoribosyltransferase | anthranilate + 5-Phospho-alpha-D-ribose 1-diphosphate → Diphosphate + N-(5-Phospho-D-ribosyl)anthranilate | cytosol | 2.4.2.18 | Carnobacterium_maltaromaticum_A41_bc85__testmultiplegenomes.RAST.CDS.1975 | -
PRAI: phosphoribosylanthranilate isomerase | N-(5-Phospho-D-ribosyl)anthranilate ⇌ 1-(2-Carboxyphenylamino)-1-deoxy-D-ribulose 5-phosphate | cytosol | 5.3.1.24 | Carnobacterium_maltaromaticum_A41_bc85__testmultiplegenomes.RAST.CDS.1973 | -
IGPS: indole-3-glycerol-phosphate synthase | 1-(2-Carboxyphenylamino)-1-deoxy-D-ribulose 5-phosphate + H+ → C-(3-Indolyl)-glycerol 3-phosphate + CO2 + H2O | cytosol | 4.1.1.48 | Carnobacterium_maltaromaticum_A41_bc85__testmultiplegenomes.RAST.CDS.1974 | -
TRPS1: tryptophan synthase (indoleglycerol phosphate) | C-(3-Indolyl)-glycerol 3-phosphate + L-serine → Glyceraldehyde 3-phosphate + H2O + L-tryptophan | cytosol | 4.2.1.20 | Carnobacterium_maltaromaticum_A41_bc85__testmultiplegenomes.RAST.CDS.1971 and Carnobacterium_maltaromaticum_A41_bc85__testmultiplegenomes.RAST.CDS.1972 | -
TRPS3r: (1S,2R)-1-C-(indol-3-yl)glycerol 3-phosphate | C-(3-Indolyl)-glycerol 3-phosphate ⇌ Glyceraldehyde 3-phosphate + Indole | cytosol | - | Carnobacterium_maltaromaticum_A41_bc85__testmultiplegenomes.RAST.CDS.1971 and Carnobacterium_maltaromaticum_A41_bc85__testmultiplegenomes.RAST.CDS.1972 | -
TRPS2: tryptophan synthase (indole) | Indole + L-serine → H2O + L-tryptophan | cytosol | 4.2.1.122, 4.2.1.20 | Carnobacterium_maltaromaticum_A41_bc85__testmultiplegenomes.RAST.CDS.1971 and Carnobacterium_maltaromaticum_A41_bc85__testmultiplegenomes.RAST.CDS.1972 | -
ANS2: anthranilate synthase 2 | chorismate + Ammonium → anthranilate + H2O + H+ + Pyruvate | cytosol | 4.1.3.27 | (Carnobacterium_maltaromaticum_A41_bc85__testmultiplegenomes.RAST.CDS.1978 or Carnobacterium_maltaromaticum_A41_bc85__testmultiplegenomes.RAST.CDS.1977) and Carnobacterium_maltaromaticum_A41_bc85__testmultiplegenomes.RAST.CDS.1976 | -

Genes: Carnobacterium_maltaromaticum_A41_bc85__testmultiplegenomes.RAST.CDS.3717, Carnobacterium_maltaromaticum_A41_bc85__testmultiplegenomes.RAST.CDS.3716, Carnobacterium_maltaromaticum_A41_bc85__testmultiplegenomes.RAST.CDS.1975, Carnobacterium_maltaromaticum_A41_bc85__testmultiplegenomes.RAST.CDS.1978, Carnobacterium_maltaromaticum_A41_bc85__testmultiplegenomes.RAST.CDS.1977, Carnobacterium_maltaromaticum_A41_bc85__testmultiplegenomes.RAST.CDS.1976, Carnobacterium_maltaromaticum_A41_bc85__testmultiplegenomes.RAST.CDS.1974, Carnobacterium_maltaromaticum_A41_bc85__testmultiplegenomes.RAST.CDS.1973, Carnobacterium_maltaromaticum_A41_bc85__testmultiplegenomes.RAST.CDS.1971, Carnobacterium_maltaromaticum_A41_bc85__testmultiplegenomes.RAST.CDS.1972